One subsystem of The Consensus Genome-Scale Metabolic Model of Yeast (saranicolesousa/S4WC), a genome-scale metabolic model of Saccharomyces cerevisiae S288C: 471 reactions and 32 genes (part 1 of 4).

- ATP + ethanolamine => ADP + H+ + O-phosphoethanolamine in the cytoplasm. ethanolamine kinase (EC 2.7.1.32, 2.7.1.82), encoded by EKI1 [YDR147W] or CKI1 [YLR133W]. PMID 9506987.
- CTP + H+ + O-phosphoethanolamine => CDP-ethanolamine + diphosphate in the cytoplasm. phosphoethanolamine cytidyltransferase (EC 2.7.7.14), encoded by ECT1 [YGR007W].
- dihydroxyacetone phosphate + H+ + NADH => glycerol 3-phosphate + NAD in the cytoplasm. glycerol-3-phosphate dehydrogenase (NAD) (EC 1.1.1.8), encoded by GPD1 [YDL022W] or GPD2 [YOL059W]. PMID 8196651.
- H2O + sn-glycero-3-phosphocholine => choline + glycerol 3-phosphate + H+ in the cytoplasm. glycerophosphodiester phosphodiesterase (glycerophosphocholine) (EC 3.1.4.46), encoded by GDE1 [YPL110C]. PMID 16141200.
- ATP + choline => ADP + choline phosphate + H+ in the cytoplasm. choline kinase (EC 2.7.1.32), encoded by CKI1 [YLR133W]. PMID 10329685.
- choline phosphate + CTP + H+ => CDP-choline + diphosphate in the cytoplasm. choline phosphate cytididyltransferase (EC 2.7.7.15), encoded by PCT1 [YGR202C].
- H+ + NADPH + acylglycerone phosphate (16:0) => NADP(+) + 1-acyl-sn-glycerol 3-phosphate (16:0) in the endoplasmic reticulum membrane. acyl dhap reductase (16:0), ER membrane (EC 1.1.1.101), encoded by AYR1 [YIL124W]. PMID 22345606.
- H+ + NADPH + acylglycerone phosphate (16:1) => NADP(+) + 1-acyl-sn-glycerol 3-phosphate (16:1) in the endoplasmic reticulum membrane. acyl dhap reductase (16:1), ER membrane (EC 1.1.1.101), encoded by AYR1 [YIL124W]. PMID 22345606.
- H+ + NADPH + acylglycerone phosphate (18:0) => NADP(+) + 1-acyl-sn-glycerol 3-phosphate (18:0) in the endoplasmic reticulum membrane. acyl dhap reductase (18:0), ER membrane (EC 1.1.1.101), encoded by AYR1 [YIL124W]. PMID 22345606.
- H+ + NADPH + acylglycerone phosphate (18:1) => NADP(+) + 1-acyl-sn-glycerol 3-phosphate (18:1) in the endoplasmic reticulum membrane. acyl dhap reductase (18:1), ER membrane (EC 1.1.1.101), encoded by AYR1 [YIL124W]. PMID 22345606.
- H+ + acylglycerone phosphate (16:0) + NADPH => 1-acyl-sn-glycerol 3-phosphate (16:0) + NADP(+) in the lipid particle. acyl dhap reductase (16:0), lipid particle (EC 1.1.1.101), encoded by AYR1 [YIL124W]. PMID 22345606.
- H+ + acylglycerone phosphate (16:1) + NADPH => 1-acyl-sn-glycerol 3-phosphate (16:1) + NADP(+) in the lipid particle. acyl dhap reductase (16:1), lipid particle (EC 1.1.1.101), encoded by AYR1 [YIL124W]. PMID 22345606.
- H+ + acylglycerone phosphate (18:0) + NADPH => 1-acyl-sn-glycerol 3-phosphate (18:0) + NADP(+) in the lipid particle. acyl dhap reductase (18:0), lipid particle (EC 1.1.1.101), encoded by AYR1 [YIL124W]. PMID 22345606.
- H+ + acylglycerone phosphate (18:1) + NADPH => 1-acyl-sn-glycerol 3-phosphate (18:1) + NADP(+) in the lipid particle. acyl dhap reductase (18:1), lipid particle (EC 1.1.1.101), encoded by AYR1 [YIL124W]. PMID 22345606.
- phosphatidate (1-16:0, 2-16:1) + CTP + H+ <=> diphosphate + CDP-diacylglycerol (1-16:0, 2-16:1) in the mitochondrial membrane. CDP-diacylglycerol synthase (1-16:0, 2-16:1), mitochondrial membrane (EC 2.7.7.41), encoded by CDS1 [YBR029C]. PMID 22345606.
- CDP-diacylglycerol (1-16:0, 2-16:1) + glycerol 3-phosphate => CMP + 3-(3-sn-phosphatidyl)-sn-glycerol 1-phosphate (1-16:0, 2-16:1) in the mitochondrial membrane. phosphatidylglycerolphosphate synthase (1-16:0, 2-16:1), mitochondrial membrane (EC 2.7.8.5), encoded by PGS1 [YCL004W]. PMID 22345606. model.S(1588,1228) curated (PR #222)
- 3-(3-sn-phosphatidyl)-sn-glycerol 1-phosphate (1-16:0, 2-16:1) + H2O => 2 H+ + phosphatidylglycerol (1-16:0, 2-16:1) + phosphate in the mitochondrial membrane. PGP phosphatase (1-16:0, 2-16:1), mitochondrial membrane (EC 3.1.3.27), encoded by GEP4 [YHR100C]. PMID 22345606. model.S(1588,1234) curated (PR #222)
- CDP-diacylglycerol (1-16:0, 2-16:1) + phosphatidylglycerol (1-16:0, 2-16:1) => 2 H+ + CMP + cardiolipin (1-16:0, 2-16:1, 3-16:0, 4-16:1) in the mitochondrial membrane. CL synthase (1-16:0, 2-16:1, 3-16:0, 4-16:1), mitochondrial membrane (EC 2.7.8.41), encoded by CRD1 [YDL142C]. PMID 22345606. model.S(1588,1240) curated (PR #222)
- H2O + cardiolipin (1-16:0, 2-16:1, 3-16:0, 4-16:1) => H+ + monolysocardiolipin (2-16:1, 3-16:0, 4-16:1) + palmitate in the mitochondrial membrane. CL (1-16:0, 2-16:1, 3-16:0, 4-16:1) phospholipase (1-position), mitochondrial membrane (EC 3.5.1.-), encoded by CLD1 [YGR110W]. PMID 22345606.
- monolysocardiolipin (2-16:1, 3-16:0, 4-16:1) + phosphatidylcholine (1-16:0, 2-16:1) <=> cardiolipin (1-16:1, 2-16:1, 3-16:0, 4-16:1) + 1-acylglycerophosphocholine (16:0) in the mitochondrial membrane. MLCL (2-16:1, 3-16:0, 4-16:1):PC (1-16:0, 2-16:1) acyltransferase, mitochondrial membrane (EC 2.3.1.23), encoded by TAZ1 [YPR140W]. PMID 22345606.
- H2O + cardiolipin (1-16:1, 2-16:1, 3-16:0, 4-16:1) => H+ + palmitate + monolysocardiolipin (1-16:1, 2-16:1, 4-16:1) in the mitochondrial membrane. CL (1-16:1, 2-16:1, 3-16:0, 4-16:1) phospholipase (3-position), mitochondrial membrane (EC 3.5.1.-), encoded by CLD1 [YGR110W]. PMID 22345606.
- monolysocardiolipin (1-16:1, 2-16:1, 4-16:1) + phosphatidylcholine (1-16:0, 2-16:1) <=> cardiolipin (1-16:1, 2-16:1, 3-16:1, 4-16:1) + 1-acylglycerophosphocholine (16:0) in the mitochondrial membrane. MLCL (1-16:1, 2-16:1, 4-16:1):PC (1-16:0, 2-16:1) acyltransferase, mitochondrial membrane (EC 2.3.1.23), encoded by TAZ1 [YPR140W]. PMID 22345606.
- monolysocardiolipin (2-16:1, 3-16:1, 4-16:1) + phosphatidylcholine (1-16:0, 2-16:1) <=> cardiolipin (1-16:1, 2-16:1, 3-16:1, 4-16:1) + 1-acylglycerophosphocholine (16:0) in the mitochondrial membrane. MLCL (2-16:1, 3-16:1, 4-16:1):PC (1-16:0, 2-16:1) acyltransferase, mitochondrial membrane (EC 2.3.1.23), encoded by TAZ1 [YPR140W]. PMID 22345606.
- monolysocardiolipin (2-16:1, 3-16:1, 4-16:1) + phosphatidylcholine (1-16:1, 2-16:1) <=> cardiolipin (1-16:1, 2-16:1, 3-16:1, 4-16:1) + 1-acylglycerophosphocholine (16:1) in the mitochondrial membrane. MLCL (2-16:1, 3-16:1, 4-16:1):PC (1-16:1, 2-16:1) acyltransferase, mitochondrial membrane (EC 2.3.1.23), encoded by TAZ1 [YPR140W]. PMID 22345606.
- monolysocardiolipin (2-16:1, 3-16:1, 4-16:1) + phosphatidylcholine (1-18:0, 2-16:1) <=> cardiolipin (1-16:1, 2-16:1, 3-16:1, 4-16:1) + 1-acylglycerophosphocholine (18:0) in the mitochondrial membrane. MLCL (2-16:1, 3-16:1, 4-16:1):PC (1-18:0, 2-16:1) acyltransferase, mitochondrial membrane (EC 2.3.1.23), encoded by TAZ1 [YPR140W]. PMID 22345606.
- monolysocardiolipin (2-16:1, 3-16:1, 4-16:1) + phosphatidylcholine (1-18:1, 2-16:1) <=> cardiolipin (1-16:1, 2-16:1, 3-16:1, 4-16:1) + 1-acylglycerophosphocholine (18:1) in the mitochondrial membrane. MLCL (2-16:1, 3-16:1, 4-16:1):PC (1-18:1, 2-16:1) acyltransferase, mitochondrial membrane (EC 2.3.1.23), encoded by TAZ1 [YPR140W]. PMID 22345606.
- monolysocardiolipin (1-16:1, 2-16:1, 4-16:1) + phosphatidylcholine (1-16:1, 2-16:1) <=> cardiolipin (1-16:1, 2-16:1, 3-16:1, 4-16:1) + 1-acylglycerophosphocholine (16:1) in the mitochondrial membrane. MLCL (1-16:1, 2-16:1, 4-16:1):PC (1-16:1, 2-16:1) acyltransferase, mitochondrial membrane (EC 2.3.1.23), encoded by TAZ1 [YPR140W]. PMID 22345606.
- monolysocardiolipin (1-16:1, 2-16:1, 4-16:1) + phosphatidylcholine (1-18:0, 2-16:1) <=> cardiolipin (1-16:1, 2-16:1, 3-16:1, 4-16:1) + 1-acylglycerophosphocholine (18:0) in the mitochondrial membrane. MLCL (1-16:1, 2-16:1, 4-16:1):PC (1-18:0, 2-16:1) acyltransferase, mitochondrial membrane (EC 2.3.1.23), encoded by TAZ1 [YPR140W]. PMID 22345606.
- monolysocardiolipin (1-16:1, 2-16:1, 4-16:1) + phosphatidylcholine (1-18:1, 2-16:1) <=> cardiolipin (1-16:1, 2-16:1, 3-16:1, 4-16:1) + 1-acylglycerophosphocholine (18:1) in the mitochondrial membrane. MLCL (1-16:1, 2-16:1, 4-16:1):PC (1-18:1, 2-16:1) acyltransferase, mitochondrial membrane (EC 2.3.1.23), encoded by TAZ1 [YPR140W]. PMID 22345606.
- monolysocardiolipin (2-16:1, 3-16:0, 4-16:1) + phosphatidylcholine (1-18:1, 2-16:1) <=> cardiolipin (1-16:1, 2-16:1, 3-16:0, 4-16:1) + 1-acylglycerophosphocholine (18:1) in the mitochondrial membrane. MLCL (2-16:1, 3-16:0, 4-16:1):PC (1-18:1, 2-16:1) acyltransferase, mitochondrial membrane (EC 2.3.1.23), encoded by TAZ1 [YPR140W]. PMID 22345606.
- monolysocardiolipin (2-16:1, 3-16:0, 4-16:1) + phosphatidylcholine (1-16:1, 2-16:1) <=> cardiolipin (1-16:1, 2-16:1, 3-16:0, 4-16:1) + 1-acylglycerophosphocholine (16:1) in the mitochondrial membrane. MLCL (2-16:1, 3-16:0, 4-16:1):PC (1-16:1, 2-16:1) acyltransferase, mitochondrial membrane (EC 2.3.1.23), encoded by TAZ1 [YPR140W]. PMID 22345606.
- monolysocardiolipin (2-16:1, 3-16:0, 4-16:1) + phosphatidylcholine (1-18:0, 2-16:1) <=> cardiolipin (1-16:1, 2-16:1, 3-16:0, 4-16:1) + 1-acylglycerophosphocholine (18:0) in the mitochondrial membrane. MLCL (2-16:1, 3-16:0, 4-16:1):PC (1-18:0, 2-16:1) acyltransferase, mitochondrial membrane (EC 2.3.1.23), encoded by TAZ1 [YPR140W]. PMID 22345606.
- monolysocardiolipin (2-16:1, 3-16:0, 4-16:1) + phosphatidylcholine (1-18:0, 2-18:1) <=> cardiolipin (1-18:1, 2-16:1, 3-16:0, 4-16:1) + 1-acylglycerophosphocholine (18:0) in the mitochondrial membrane. MLCL (2-16:1, 3-16:0, 4-16:1):PC (1-18:0, 2-18:1) acyltransferase, mitochondrial membrane (EC 2.3.1.23), encoded by TAZ1 [YPR140W]. PMID 22345606.
- H2O + cardiolipin (1-18:1, 2-16:1, 3-16:0, 4-16:1) => H+ + palmitate + monolysocardiolipin (1-18:1, 2-16:1, 4-16:1) in the mitochondrial membrane. CL (1-18:1, 2-16:1, 3-16:0, 4-16:1) phospholipase (3-position), mitochondrial membrane (EC 3.5.1.-), encoded by CLD1 [YGR110W]. PMID 22345606.
- monolysocardiolipin (1-18:1, 2-16:1, 4-16:1) + phosphatidylcholine (1-16:0, 2-16:1) <=> cardiolipin (1-18:1, 2-16:1, 3-16:1, 4-16:1) + 1-acylglycerophosphocholine (16:0) in the mitochondrial membrane. MLCL (1-18:1, 2-16:1, 4-16:1):PC (1-16:0, 2-16:1) acyltransferase, mitochondrial membrane (EC 2.3.1.23), encoded by TAZ1 [YPR140W]. PMID 22345606.
- monolysocardiolipin (2-16:1, 3-16:1, 4-16:1) + phosphatidylcholine (1-16:0, 2-18:1) <=> cardiolipin (1-18:1, 2-16:1, 3-16:1, 4-16:1) + 1-acylglycerophosphocholine (16:0) in the mitochondrial membrane. MLCL (2-16:1, 3-16:1, 4-16:1):PC (1-16:0, 2-18:1) acyltransferase, mitochondrial membrane (EC 2.3.1.23), encoded by TAZ1 [YPR140W]. PMID 22345606.
- monolysocardiolipin (2-16:1, 3-16:1, 4-16:1) + phosphatidylcholine (1-16:1, 2-18:1) <=> cardiolipin (1-18:1, 2-16:1, 3-16:1, 4-16:1) + 1-acylglycerophosphocholine (16:1) in the mitochondrial membrane. MLCL (2-16:1, 3-16:1, 4-16:1):PC (1-16:1, 2-18:1) acyltransferase, mitochondrial membrane (EC 2.3.1.23), encoded by TAZ1 [YPR140W]. PMID 22345606.
- monolysocardiolipin (2-16:1, 3-16:1, 4-16:1) + phosphatidylcholine (1-18:0, 2-18:1) <=> cardiolipin (1-18:1, 2-16:1, 3-16:1, 4-16:1) + 1-acylglycerophosphocholine (18:0) in the mitochondrial membrane. MLCL (2-16:1, 3-16:1, 4-16:1):PC (1-18:0, 2-18:1) acyltransferase, mitochondrial membrane (EC 2.3.1.23), encoded by TAZ1 [YPR140W]. PMID 22345606.
- monolysocardiolipin (2-16:1, 3-16:1, 4-16:1) + phosphatidylcholine (1-18:1, 2-18:1) <=> cardiolipin (1-18:1, 2-16:1, 3-16:1, 4-16:1) + 1-acylglycerophosphocholine (18:1) in the mitochondrial membrane. MLCL (2-16:1, 3-16:1, 4-16:1):PC (1-18:1, 2-18:1) acyltransferase, mitochondrial membrane (EC 2.3.1.23), encoded by TAZ1 [YPR140W]. PMID 22345606.
- monolysocardiolipin (1-18:1, 2-16:1, 4-16:1) + phosphatidylcholine (1-16:1, 2-16:1) <=> cardiolipin (1-18:1, 2-16:1, 3-16:1, 4-16:1) + 1-acylglycerophosphocholine (16:1) in the mitochondrial membrane. MLCL (1-18:1, 2-16:1, 4-16:1):PC (1-16:1, 2-16:1) acyltransferase, mitochondrial membrane (EC 2.3.1.23), encoded by TAZ1 [YPR140W]. PMID 22345606.
- monolysocardiolipin (1-18:1, 2-16:1, 4-16:1) + phosphatidylcholine (1-18:0, 2-16:1) <=> cardiolipin (1-18:1, 2-16:1, 3-16:1, 4-16:1) + 1-acylglycerophosphocholine (18:0) in the mitochondrial membrane. MLCL (1-18:1, 2-16:1, 4-16:1):PC (1-18:0, 2-16:1) acyltransferase, mitochondrial membrane (EC 2.3.1.23), encoded by TAZ1 [YPR140W]. PMID 22345606.
- monolysocardiolipin (1-18:1, 2-16:1, 4-16:1) + phosphatidylcholine (1-18:1, 2-16:1) <=> cardiolipin (1-18:1, 2-16:1, 3-16:1, 4-16:1) + 1-acylglycerophosphocholine (18:1) in the mitochondrial membrane. MLCL (1-18:1, 2-16:1, 4-16:1):PC (1-18:1, 2-16:1) acyltransferase, mitochondrial membrane (EC 2.3.1.23), encoded by TAZ1 [YPR140W]. PMID 22345606.
- monolysocardiolipin (2-16:1, 3-16:0, 4-16:1) + phosphatidylcholine (1-18:1, 2-18:1) <=> cardiolipin (1-18:1, 2-16:1, 3-16:0, 4-16:1) + 1-acylglycerophosphocholine (18:1) in the mitochondrial membrane. MLCL (2-16:1, 3-16:0, 4-16:1):PC (1-18:1, 2-18:1) acyltransferase, mitochondrial membrane (EC 2.3.1.23), encoded by TAZ1 [YPR140W]. PMID 22345606.
- monolysocardiolipin (2-16:1, 3-16:0, 4-16:1) + phosphatidylcholine (1-16:0, 2-18:1) <=> cardiolipin (1-18:1, 2-16:1, 3-16:0, 4-16:1) + 1-acylglycerophosphocholine (16:0) in the mitochondrial membrane. MLCL (2-16:1, 3-16:0, 4-16:1):PC (1-16:0, 2-18:1) acyltransferase, mitochondrial membrane (EC 2.3.1.23), encoded by TAZ1 [YPR140W]. PMID 22345606.
- monolysocardiolipin (2-16:1, 3-16:0, 4-16:1) + phosphatidylcholine (1-16:1, 2-18:1) <=> cardiolipin (1-18:1, 2-16:1, 3-16:0, 4-16:1) + 1-acylglycerophosphocholine (16:1) in the mitochondrial membrane. MLCL (2-16:1, 3-16:0, 4-16:1):PC (1-16:1, 2-18:1) acyltransferase, mitochondrial membrane (EC 2.3.1.23), encoded by TAZ1 [YPR140W]. PMID 22345606.
- monolysocardiolipin (2-16:1, 3-18:0, 4-16:1) + phosphatidylcholine (1-16:1, 2-16:1) <=> cardiolipin (1-16:1, 2-16:1, 3-18:0, 4-16:1) + 1-acylglycerophosphocholine (16:1) in the mitochondrial membrane. MLCL (2-16:1, 3-18:0, 4-16:1):PC (1-16:1, 2-16:1) acyltransferase, mitochondrial membrane (EC 2.3.1.23), encoded by TAZ1 [YPR140W]. PMID 22345606.
- H2O + cardiolipin (1-16:1, 2-16:1, 3-18:0, 4-16:1) => H+ + stearate + monolysocardiolipin (1-16:1, 2-16:1, 4-16:1) in the mitochondrial membrane. CL (1-16:1, 2-16:1, 3-18:0, 4-16:1) phospholipase (3-position), mitochondrial membrane (EC 3.5.1.-), encoded by CLD1 [YGR110W]. PMID 22345606.
- monolysocardiolipin (1-16:1, 2-16:1, 4-16:1) + phosphatidylcholine (1-16:0, 2-18:1) <=> cardiolipin (1-16:1, 2-16:1, 3-18:1, 4-16:1) + 1-acylglycerophosphocholine (16:0) in the mitochondrial membrane. MLCL (1-16:1, 2-16:1, 4-16:1):PC (1-16:0, 2-18:1) acyltransferase, mitochondrial membrane (EC 2.3.1.23), encoded by TAZ1 [YPR140W]. PMID 22345606.
- monolysocardiolipin (2-16:1, 3-18:1, 4-16:1) + phosphatidylcholine (1-16:0, 2-16:1) <=> cardiolipin (1-16:1, 2-16:1, 3-18:1, 4-16:1) + 1-acylglycerophosphocholine (16:0) in the mitochondrial membrane. MLCL (2-16:1, 3-18:1, 4-16:1):PC (1-16:0, 2-16:1) acyltransferase, mitochondrial membrane (EC 2.3.1.23), encoded by TAZ1 [YPR140W]. PMID 22345606.
- monolysocardiolipin (2-16:1, 3-18:1, 4-16:1) + phosphatidylcholine (1-16:1, 2-16:1) <=> cardiolipin (1-16:1, 2-16:1, 3-18:1, 4-16:1) + 1-acylglycerophosphocholine (16:1) in the mitochondrial membrane. MLCL (2-16:1, 3-18:1, 4-16:1):PC (1-16:1, 2-16:1) acyltransferase, mitochondrial membrane (EC 2.3.1.23), encoded by TAZ1 [YPR140W]. PMID 22345606.
- monolysocardiolipin (2-16:1, 3-18:1, 4-16:1) + phosphatidylcholine (1-18:0, 2-16:1) <=> cardiolipin (1-16:1, 2-16:1, 3-18:1, 4-16:1) + 1-acylglycerophosphocholine (18:0) in the mitochondrial membrane. MLCL (2-16:1, 3-18:1, 4-16:1):PC (1-18:0, 2-16:1) acyltransferase, mitochondrial membrane (EC 2.3.1.23), encoded by TAZ1 [YPR140W]. PMID 22345606.
- monolysocardiolipin (2-16:1, 3-18:1, 4-16:1) + phosphatidylcholine (1-18:1, 2-16:1) <=> cardiolipin (1-16:1, 2-16:1, 3-18:1, 4-16:1) + 1-acylglycerophosphocholine (18:1) in the mitochondrial membrane. MLCL (2-16:1, 3-18:1, 4-16:1):PC (1-18:1, 2-16:1) acyltransferase, mitochondrial membrane (EC 2.3.1.23), encoded by TAZ1 [YPR140W]. PMID 22345606.
- monolysocardiolipin (1-16:1, 2-16:1, 4-16:1) + phosphatidylcholine (1-16:1, 2-18:1) <=> cardiolipin (1-16:1, 2-16:1, 3-18:1, 4-16:1) + 1-acylglycerophosphocholine (16:1) in the mitochondrial membrane. MLCL (1-16:1, 2-16:1, 4-16:1):PC (1-16:1, 2-18:1) acyltransferase, mitochondrial membrane (EC 2.3.1.23), encoded by TAZ1 [YPR140W]. PMID 22345606.
- monolysocardiolipin (1-16:1, 2-16:1, 4-16:1) + phosphatidylcholine (1-18:0, 2-18:1) <=> cardiolipin (1-16:1, 2-16:1, 3-18:1, 4-16:1) + 1-acylglycerophosphocholine (18:0) in the mitochondrial membrane. MLCL (1-16:1, 2-16:1, 4-16:1):PC (1-18:0, 2-18:1) acyltransferase, mitochondrial membrane (EC 2.3.1.23), encoded by TAZ1 [YPR140W]. PMID 22345606.
- monolysocardiolipin (1-16:1, 2-16:1, 4-16:1) + phosphatidylcholine (1-18:1, 2-18:1) <=> cardiolipin (1-16:1, 2-16:1, 3-18:1, 4-16:1) + 1-acylglycerophosphocholine (18:1) in the mitochondrial membrane. MLCL (1-16:1, 2-16:1, 4-16:1):PC (1-18:1, 2-18:1) acyltransferase, mitochondrial membrane (EC 2.3.1.23), encoded by TAZ1 [YPR140W]. PMID 22345606.
- monolysocardiolipin (2-16:1, 3-18:0, 4-16:1) + phosphatidylcholine (1-18:1, 2-16:1) <=> cardiolipin (1-16:1, 2-16:1, 3-18:0, 4-16:1) + 1-acylglycerophosphocholine (18:1) in the mitochondrial membrane. MLCL (2-16:1, 3-18:0, 4-16:1):PC (1-18:1, 2-16:1) acyltransferase, mitochondrial membrane (EC 2.3.1.23), encoded by TAZ1 [YPR140W]. PMID 22345606.
- monolysocardiolipin (2-16:1, 3-18:0, 4-16:1) + phosphatidylcholine (1-16:0, 2-16:1) <=> cardiolipin (1-16:1, 2-16:1, 3-18:0, 4-16:1) + 1-acylglycerophosphocholine (16:0) in the mitochondrial membrane. MLCL (2-16:1, 3-18:0, 4-16:1):PC (1-16:0, 2-16:1) acyltransferase, mitochondrial membrane (EC 2.3.1.23), encoded by TAZ1 [YPR140W]. PMID 22345606.
- monolysocardiolipin (2-16:1, 3-18:0, 4-16:1) + phosphatidylcholine (1-18:0, 2-16:1) <=> cardiolipin (1-16:1, 2-16:1, 3-18:0, 4-16:1) + 1-acylglycerophosphocholine (18:0) in the mitochondrial membrane. MLCL (2-16:1, 3-18:0, 4-16:1):PC (1-18:0, 2-16:1) acyltransferase, mitochondrial membrane (EC 2.3.1.23), encoded by TAZ1 [YPR140W]. PMID 22345606.
- monolysocardiolipin (2-16:1, 3-18:0, 4-16:1) + phosphatidylcholine (1-18:0, 2-18:1) <=> cardiolipin (1-18:1, 2-16:1, 3-18:0, 4-16:1) + 1-acylglycerophosphocholine (18:0) in the mitochondrial membrane. MLCL (2-16:1, 3-18:0, 4-16:1):PC (1-18:0, 2-18:1) acyltransferase, mitochondrial membrane (EC 2.3.1.23), encoded by TAZ1 [YPR140W]. PMID 22345606.
- H2O + cardiolipin (1-18:1, 2-16:1, 3-18:0, 4-16:1) => H+ + stearate + monolysocardiolipin (1-18:1, 2-16:1, 4-16:1) in the mitochondrial membrane. CL (1-18:1, 2-16:1, 3-18:0, 4-16:1) phospholipase (3-position), mitochondrial membrane (EC 3.5.1.-), encoded by CLD1 [YGR110W]. PMID 22345606.
- monolysocardiolipin (1-18:1, 2-16:1, 4-16:1) + phosphatidylcholine (1-16:0, 2-18:1) <=> cardiolipin (1-18:1, 2-16:1, 3-18:1, 4-16:1) + 1-acylglycerophosphocholine (16:0) in the mitochondrial membrane. MLCL (1-18:1, 2-16:1, 4-16:1):PC (1-16:0, 2-18:1) acyltransferase, mitochondrial membrane (EC 2.3.1.23), encoded by TAZ1 [YPR140W]. PMID 22345606.
- monolysocardiolipin (2-16:1, 3-18:1, 4-16:1) + phosphatidylcholine (1-16:0, 2-18:1) <=> cardiolipin (1-18:1, 2-16:1, 3-18:1, 4-16:1) + 1-acylglycerophosphocholine (16:0) in the mitochondrial membrane. MLCL (2-16:1, 3-18:1, 4-16:1):PC (1-16:0, 2-18:1) acyltransferase, mitochondrial membrane (EC 2.3.1.23), encoded by TAZ1 [YPR140W]. PMID 22345606.
- monolysocardiolipin (2-16:1, 3-18:1, 4-16:1) + phosphatidylcholine (1-16:1, 2-18:1) <=> cardiolipin (1-18:1, 2-16:1, 3-18:1, 4-16:1) + 1-acylglycerophosphocholine (16:1) in the mitochondrial membrane. MLCL (2-16:1, 3-18:1, 4-16:1):PC (1-16:1, 2-18:1) acyltransferase, mitochondrial membrane (EC 2.3.1.23), encoded by TAZ1 [YPR140W]. PMID 22345606.
- monolysocardiolipin (2-16:1, 3-18:1, 4-16:1) + phosphatidylcholine (1-18:0, 2-18:1) <=> cardiolipin (1-18:1, 2-16:1, 3-18:1, 4-16:1) + 1-acylglycerophosphocholine (18:0) in the mitochondrial membrane. MLCL (2-16:1, 3-18:1, 4-16:1):PC (1-18:0, 2-18:1) acyltransferase, mitochondrial membrane (EC 2.3.1.23), encoded by TAZ1 [YPR140W]. PMID 22345606.
- monolysocardiolipin (2-16:1, 3-18:1, 4-16:1) + phosphatidylcholine (1-18:1, 2-18:1) <=> cardiolipin (1-18:1, 2-16:1, 3-18:1, 4-16:1) + 1-acylglycerophosphocholine (18:1) in the mitochondrial membrane. MLCL (2-16:1, 3-18:1, 4-16:1):PC (1-18:1, 2-18:1) acyltransferase, mitochondrial membrane (EC 2.3.1.23), encoded by TAZ1 [YPR140W]. PMID 22345606.
- monolysocardiolipin (1-18:1, 2-16:1, 4-16:1) + phosphatidylcholine (1-16:1, 2-18:1) <=> cardiolipin (1-18:1, 2-16:1, 3-18:1, 4-16:1) + 1-acylglycerophosphocholine (16:1) in the mitochondrial membrane. MLCL (1-18:1, 2-16:1, 4-16:1):PC (1-16:1, 2-18:1) acyltransferase, mitochondrial membrane (EC 2.3.1.23), encoded by TAZ1 [YPR140W]. PMID 22345606.
- monolysocardiolipin (1-18:1, 2-16:1, 4-16:1) + phosphatidylcholine (1-18:0, 2-18:1) <=> cardiolipin (1-18:1, 2-16:1, 3-18:1, 4-16:1) + 1-acylglycerophosphocholine (18:0) in the mitochondrial membrane. MLCL (1-18:1, 2-16:1, 4-16:1):PC (1-18:0, 2-18:1) acyltransferase, mitochondrial membrane (EC 2.3.1.23), encoded by TAZ1 [YPR140W]. PMID 22345606.
- monolysocardiolipin (1-18:1, 2-16:1, 4-16:1) + phosphatidylcholine (1-18:1, 2-18:1) <=> cardiolipin (1-18:1, 2-16:1, 3-18:1, 4-16:1) + 1-acylglycerophosphocholine (18:1) in the mitochondrial membrane. MLCL (1-18:1, 2-16:1, 4-16:1):PC (1-18:1, 2-18:1) acyltransferase, mitochondrial membrane (EC 2.3.1.23), encoded by TAZ1 [YPR140W]. PMID 22345606.
- monolysocardiolipin (2-16:1, 3-18:0, 4-16:1) + phosphatidylcholine (1-18:1, 2-18:1) <=> cardiolipin (1-18:1, 2-16:1, 3-18:0, 4-16:1) + 1-acylglycerophosphocholine (18:1) in the mitochondrial membrane. MLCL (2-16:1, 3-18:0, 4-16:1):PC (1-18:1, 2-18:1) acyltransferase, mitochondrial membrane (EC 2.3.1.23), encoded by TAZ1 [YPR140W]. PMID 22345606.
- monolysocardiolipin (2-16:1, 3-18:0, 4-16:1) + phosphatidylcholine (1-16:0, 2-18:1) <=> cardiolipin (1-18:1, 2-16:1, 3-18:0, 4-16:1) + 1-acylglycerophosphocholine (16:0) in the mitochondrial membrane. MLCL (2-16:1, 3-18:0, 4-16:1):PC (1-16:0, 2-18:1) acyltransferase, mitochondrial membrane (EC 2.3.1.23), encoded by TAZ1 [YPR140W]. PMID 22345606.
- monolysocardiolipin (2-16:1, 3-18:0, 4-16:1) + phosphatidylcholine (1-16:1, 2-18:1) <=> cardiolipin (1-18:1, 2-16:1, 3-18:0, 4-16:1) + 1-acylglycerophosphocholine (16:1) in the mitochondrial membrane. MLCL (2-16:1, 3-18:0, 4-16:1):PC (1-16:1, 2-18:1) acyltransferase, mitochondrial membrane (EC 2.3.1.23), encoded by TAZ1 [YPR140W]. PMID 22345606.
- monolysocardiolipin (2-16:1, 3-16:0, 4-18:1) + phosphatidylcholine (1-16:1, 2-16:1) <=> cardiolipin (1-16:1, 2-16:1, 3-16:0, 4-18:1) + 1-acylglycerophosphocholine (16:1) in the mitochondrial membrane. MLCL (2-16:1, 3-16:0, 4-18:1):PC (1-16:1, 2-16:1) acyltransferase, mitochondrial membrane (EC 2.3.1.23), encoded by TAZ1 [YPR140W]. PMID 22345606.
- H2O + cardiolipin (1-16:1, 2-16:1, 3-16:0, 4-18:1) => H+ + palmitate + monolysocardiolipin (1-16:1, 2-16:1, 4-18:1) in the mitochondrial membrane. CL (1-16:1, 2-16:1, 3-16:0, 4-18:1) phospholipase (3-position), mitochondrial membrane (EC 3.5.1.-), encoded by CLD1 [YGR110W]. PMID 22345606.
- monolysocardiolipin (1-16:1, 2-16:1, 4-18:1) + phosphatidylcholine (1-16:0, 2-16:1) <=> cardiolipin (1-16:1, 2-16:1, 3-16:1, 4-18:1) + 1-acylglycerophosphocholine (16:0) in the mitochondrial membrane. MLCL (1-16:1, 2-16:1, 4-18:1):PC (1-16:0, 2-16:1) acyltransferase, mitochondrial membrane (EC 2.3.1.23), encoded by TAZ1 [YPR140W]. PMID 22345606.
- monolysocardiolipin (2-16:1, 3-16:1, 4-18:1) + phosphatidylcholine (1-16:0, 2-16:1) <=> cardiolipin (1-16:1, 2-16:1, 3-16:1, 4-18:1) + 1-acylglycerophosphocholine (16:0) in the mitochondrial membrane. MLCL (2-16:1, 3-16:1, 4-18:1):PC (1-16:0, 2-16:1) acyltransferase, mitochondrial membrane (EC 2.3.1.23), encoded by TAZ1 [YPR140W]. PMID 22345606.
- monolysocardiolipin (2-16:1, 3-16:1, 4-18:1) + phosphatidylcholine (1-16:1, 2-16:1) <=> cardiolipin (1-16:1, 2-16:1, 3-16:1, 4-18:1) + 1-acylglycerophosphocholine (16:1) in the mitochondrial membrane. MLCL (2-16:1, 3-16:1, 4-18:1):PC (1-16:1, 2-16:1) acyltransferase, mitochondrial membrane (EC 2.3.1.23), encoded by TAZ1 [YPR140W]. PMID 22345606.
- monolysocardiolipin (2-16:1, 3-16:1, 4-18:1) + phosphatidylcholine (1-18:0, 2-16:1) <=> cardiolipin (1-16:1, 2-16:1, 3-16:1, 4-18:1) + 1-acylglycerophosphocholine (18:0) in the mitochondrial membrane. MLCL (2-16:1, 3-16:1, 4-18:1):PC (1-18:0, 2-16:1) acyltransferase, mitochondrial membrane (EC 2.3.1.23), encoded by TAZ1 [YPR140W]. PMID 22345606.
- monolysocardiolipin (2-16:1, 3-16:1, 4-18:1) + phosphatidylcholine (1-18:1, 2-16:1) <=> cardiolipin (1-16:1, 2-16:1, 3-16:1, 4-18:1) + 1-acylglycerophosphocholine (18:1) in the mitochondrial membrane. MLCL (2-16:1, 3-16:1, 4-18:1):PC (1-18:1, 2-16:1) acyltransferase, mitochondrial membrane (EC 2.3.1.23), encoded by TAZ1 [YPR140W]. PMID 22345606.
- monolysocardiolipin (1-16:1, 2-16:1, 4-18:1) + phosphatidylcholine (1-16:1, 2-16:1) <=> cardiolipin (1-16:1, 2-16:1, 3-16:1, 4-18:1) + 1-acylglycerophosphocholine (16:1) in the mitochondrial membrane. MLCL (1-16:1, 2-16:1, 4-18:1):PC (1-16:1, 2-16:1) acyltransferase, mitochondrial membrane (EC 2.3.1.23), encoded by TAZ1 [YPR140W]. PMID 22345606.
- monolysocardiolipin (1-16:1, 2-16:1, 4-18:1) + phosphatidylcholine (1-18:0, 2-16:1) <=> cardiolipin (1-16:1, 2-16:1, 3-16:1, 4-18:1) + 1-acylglycerophosphocholine (18:0) in the mitochondrial membrane. MLCL (1-16:1, 2-16:1, 4-18:1):PC (1-18:0, 2-16:1) acyltransferase, mitochondrial membrane (EC 2.3.1.23), encoded by TAZ1 [YPR140W]. PMID 22345606.
- monolysocardiolipin (1-16:1, 2-16:1, 4-18:1) + phosphatidylcholine (1-18:1, 2-16:1) <=> cardiolipin (1-16:1, 2-16:1, 3-16:1, 4-18:1) + 1-acylglycerophosphocholine (18:1) in the mitochondrial membrane. MLCL (1-16:1, 2-16:1, 4-18:1):PC (1-18:1, 2-16:1) acyltransferase, mitochondrial membrane (EC 2.3.1.23), encoded by TAZ1 [YPR140W]. PMID 22345606.
- monolysocardiolipin (2-16:1, 3-16:0, 4-18:1) + phosphatidylcholine (1-18:1, 2-16:1) <=> cardiolipin (1-16:1, 2-16:1, 3-16:0, 4-18:1) + 1-acylglycerophosphocholine (18:1) in the mitochondrial membrane. MLCL (2-16:1, 3-16:0, 4-18:1):PC (1-18:1, 2-16:1) acyltransferase, mitochondrial membrane (EC 2.3.1.23), encoded by TAZ1 [YPR140W]. PMID 22345606.
- monolysocardiolipin (2-16:1, 3-16:0, 4-18:1) + phosphatidylcholine (1-16:0, 2-16:1) <=> cardiolipin (1-16:1, 2-16:1, 3-16:0, 4-18:1) + 1-acylglycerophosphocholine (16:0) in the mitochondrial membrane. MLCL (2-16:1, 3-16:0, 4-18:1):PC (1-16:0, 2-16:1) acyltransferase, mitochondrial membrane (EC 2.3.1.23), encoded by TAZ1 [YPR140W]. PMID 22345606.
- monolysocardiolipin (2-16:1, 3-16:0, 4-18:1) + phosphatidylcholine (1-18:0, 2-16:1) <=> cardiolipin (1-16:1, 2-16:1, 3-16:0, 4-18:1) + 1-acylglycerophosphocholine (18:0) in the mitochondrial membrane. MLCL (2-16:1, 3-16:0, 4-18:1):PC (1-18:0, 2-16:1) acyltransferase, mitochondrial membrane (EC 2.3.1.23), encoded by TAZ1 [YPR140W]. PMID 22345606.
- monolysocardiolipin (2-16:1, 3-16:0, 4-18:1) + phosphatidylcholine (1-18:0, 2-18:1) <=> cardiolipin (1-18:1, 2-16:1, 3-16:0, 4-18:1) + 1-acylglycerophosphocholine (18:0) in the mitochondrial membrane. MLCL (2-16:1, 3-16:0, 4-18:1):PC (1-18:0, 2-18:1) acyltransferase, mitochondrial membrane (EC 2.3.1.23), encoded by TAZ1 [YPR140W]. PMID 22345606.
- H2O + cardiolipin (1-18:1, 2-16:1, 3-16:0, 4-18:1) => H+ + palmitate + monolysocardiolipin (1-18:1, 2-16:1, 4-18:1) in the mitochondrial membrane. CL (1-18:1, 2-16:1, 3-16:0, 4-18:1) phospholipase (3-position), mitochondrial membrane (EC 3.5.1.-), encoded by CLD1 [YGR110W]. PMID 22345606.
- monolysocardiolipin (1-18:1, 2-16:1, 4-18:1) + phosphatidylcholine (1-16:0, 2-16:1) <=> cardiolipin (1-18:1, 2-16:1, 3-16:1, 4-18:1) + 1-acylglycerophosphocholine (16:0) in the mitochondrial membrane. MLCL (1-18:1, 2-16:1, 4-18:1):PC (1-16:0, 2-16:1) acyltransferase, mitochondrial membrane (EC 2.3.1.23), encoded by TAZ1 [YPR140W]. PMID 22345606.
- monolysocardiolipin (2-16:1, 3-16:1, 4-18:1) + phosphatidylcholine (1-16:0, 2-18:1) <=> cardiolipin (1-18:1, 2-16:1, 3-16:1, 4-18:1) + 1-acylglycerophosphocholine (16:0) in the mitochondrial membrane. MLCL (2-16:1, 3-16:1, 4-18:1):PC (1-16:0, 2-18:1) acyltransferase, mitochondrial membrane (EC 2.3.1.23), encoded by TAZ1 [YPR140W]. PMID 22345606.
- monolysocardiolipin (2-16:1, 3-16:1, 4-18:1) + phosphatidylcholine (1-16:1, 2-18:1) <=> cardiolipin (1-18:1, 2-16:1, 3-16:1, 4-18:1) + 1-acylglycerophosphocholine (16:1) in the mitochondrial membrane. MLCL (2-16:1, 3-16:1, 4-18:1):PC (1-16:1, 2-18:1) acyltransferase, mitochondrial membrane (EC 2.3.1.23), encoded by TAZ1 [YPR140W]. PMID 22345606.
- monolysocardiolipin (2-16:1, 3-16:1, 4-18:1) + phosphatidylcholine (1-18:0, 2-18:1) <=> cardiolipin (1-18:1, 2-16:1, 3-16:1, 4-18:1) + 1-acylglycerophosphocholine (18:0) in the mitochondrial membrane. MLCL (2-16:1, 3-16:1, 4-18:1):PC (1-18:0, 2-18:1) acyltransferase, mitochondrial membrane (EC 2.3.1.23), encoded by TAZ1 [YPR140W]. PMID 22345606.
- monolysocardiolipin (2-16:1, 3-16:1, 4-18:1) + phosphatidylcholine (1-18:1, 2-18:1) <=> cardiolipin (1-18:1, 2-16:1, 3-16:1, 4-18:1) + 1-acylglycerophosphocholine (18:1) in the mitochondrial membrane. MLCL (2-16:1, 3-16:1, 4-18:1):PC (1-18:1, 2-18:1) acyltransferase, mitochondrial membrane (EC 2.3.1.23), encoded by TAZ1 [YPR140W]. PMID 22345606.
- monolysocardiolipin (1-18:1, 2-16:1, 4-18:1) + phosphatidylcholine (1-16:1, 2-16:1) <=> cardiolipin (1-18:1, 2-16:1, 3-16:1, 4-18:1) + 1-acylglycerophosphocholine (16:1) in the mitochondrial membrane. MLCL (1-18:1, 2-16:1, 4-18:1):PC (1-16:1, 2-16:1) acyltransferase, mitochondrial membrane (EC 2.3.1.23), encoded by TAZ1 [YPR140W]. PMID 22345606.
- monolysocardiolipin (1-18:1, 2-16:1, 4-18:1) + phosphatidylcholine (1-18:0, 2-16:1) <=> cardiolipin (1-18:1, 2-16:1, 3-16:1, 4-18:1) + 1-acylglycerophosphocholine (18:0) in the mitochondrial membrane. MLCL (1-18:1, 2-16:1, 4-18:1):PC (1-18:0, 2-16:1) acyltransferase, mitochondrial membrane (EC 2.3.1.23), encoded by TAZ1 [YPR140W]. PMID 22345606.
- monolysocardiolipin (1-18:1, 2-16:1, 4-18:1) + phosphatidylcholine (1-18:1, 2-16:1) <=> cardiolipin (1-18:1, 2-16:1, 3-16:1, 4-18:1) + 1-acylglycerophosphocholine (18:1) in the mitochondrial membrane. MLCL (1-18:1, 2-16:1, 4-18:1):PC (1-18:1, 2-16:1) acyltransferase, mitochondrial membrane (EC 2.3.1.23), encoded by TAZ1 [YPR140W]. PMID 22345606.
- monolysocardiolipin (2-16:1, 3-16:0, 4-18:1) + phosphatidylcholine (1-18:1, 2-18:1) <=> cardiolipin (1-18:1, 2-16:1, 3-16:0, 4-18:1) + 1-acylglycerophosphocholine (18:1) in the mitochondrial membrane. MLCL (2-16:1, 3-16:0, 4-18:1):PC (1-18:1, 2-18:1) acyltransferase, mitochondrial membrane (EC 2.3.1.23), encoded by TAZ1 [YPR140W]. PMID 22345606.
- monolysocardiolipin (2-16:1, 3-16:0, 4-18:1) + phosphatidylcholine (1-16:0, 2-18:1) <=> cardiolipin (1-18:1, 2-16:1, 3-16:0, 4-18:1) + 1-acylglycerophosphocholine (16:0) in the mitochondrial membrane. MLCL (2-16:1, 3-16:0, 4-18:1):PC (1-16:0, 2-18:1) acyltransferase, mitochondrial membrane (EC 2.3.1.23), encoded by TAZ1 [YPR140W]. PMID 22345606.
- monolysocardiolipin (2-16:1, 3-16:0, 4-18:1) + phosphatidylcholine (1-16:1, 2-18:1) <=> cardiolipin (1-18:1, 2-16:1, 3-16:0, 4-18:1) + 1-acylglycerophosphocholine (16:1) in the mitochondrial membrane. MLCL (2-16:1, 3-16:0, 4-18:1):PC (1-16:1, 2-18:1) acyltransferase, mitochondrial membrane (EC 2.3.1.23), encoded by TAZ1 [YPR140W]. PMID 22345606.
- monolysocardiolipin (2-18:1, 3-16:0, 4-16:1) + phosphatidylcholine (1-16:1, 2-16:1) <=> cardiolipin (1-16:1, 2-18:1, 3-16:0, 4-16:1) + 1-acylglycerophosphocholine (16:1) in the mitochondrial membrane. MLCL (2-18:1, 3-16:0, 4-16:1):PC (1-16:1, 2-16:1) acyltransferase, mitochondrial membrane (EC 2.3.1.23), encoded by TAZ1 [YPR140W]. PMID 22345606.
- H2O + cardiolipin (1-16:1, 2-18:1, 3-16:0, 4-16:1) => H+ + palmitate + monolysocardiolipin (1-16:1, 2-18:1, 4-16:1) in the mitochondrial membrane. CL (1-16:1, 2-18:1, 3-16:0, 4-16:1) phospholipase (3-position), mitochondrial membrane (EC 3.5.1.-), encoded by CLD1 [YGR110W]. PMID 22345606.
- monolysocardiolipin (1-16:1, 2-18:1, 4-16:1) + phosphatidylcholine (1-16:0, 2-16:1) <=> cardiolipin (1-16:1, 2-18:1, 3-16:1, 4-16:1) + 1-acylglycerophosphocholine (16:0) in the mitochondrial membrane. MLCL (1-16:1, 2-18:1, 4-16:1):PC (1-16:0, 2-16:1) acyltransferase, mitochondrial membrane (EC 2.3.1.23), encoded by TAZ1 [YPR140W]. PMID 22345606.
- monolysocardiolipin (2-18:1, 3-16:1, 4-16:1) + phosphatidylcholine (1-16:0, 2-16:1) <=> cardiolipin (1-16:1, 2-18:1, 3-16:1, 4-16:1) + 1-acylglycerophosphocholine (16:0) in the mitochondrial membrane. MLCL (2-18:1, 3-16:1, 4-16:1):PC (1-16:0, 2-16:1) acyltransferase, mitochondrial membrane (EC 2.3.1.23), encoded by TAZ1 [YPR140W]. PMID 22345606.
- monolysocardiolipin (2-18:1, 3-16:1, 4-16:1) + phosphatidylcholine (1-16:1, 2-16:1) <=> cardiolipin (1-16:1, 2-18:1, 3-16:1, 4-16:1) + 1-acylglycerophosphocholine (16:1) in the mitochondrial membrane. MLCL (2-18:1, 3-16:1, 4-16:1):PC (1-16:1, 2-16:1) acyltransferase, mitochondrial membrane (EC 2.3.1.23), encoded by TAZ1 [YPR140W]. PMID 22345606.
- monolysocardiolipin (2-18:1, 3-16:1, 4-16:1) + phosphatidylcholine (1-18:0, 2-16:1) <=> cardiolipin (1-16:1, 2-18:1, 3-16:1, 4-16:1) + 1-acylglycerophosphocholine (18:0) in the mitochondrial membrane. MLCL (2-18:1, 3-16:1, 4-16:1):PC (1-18:0, 2-16:1) acyltransferase, mitochondrial membrane (EC 2.3.1.23), encoded by TAZ1 [YPR140W]. PMID 22345606.
- monolysocardiolipin (2-18:1, 3-16:1, 4-16:1) + phosphatidylcholine (1-18:1, 2-16:1) <=> cardiolipin (1-16:1, 2-18:1, 3-16:1, 4-16:1) + 1-acylglycerophosphocholine (18:1) in the mitochondrial membrane. MLCL (2-18:1, 3-16:1, 4-16:1):PC (1-18:1, 2-16:1) acyltransferase, mitochondrial membrane (EC 2.3.1.23), encoded by TAZ1 [YPR140W]. PMID 22345606.
- monolysocardiolipin (1-16:1, 2-18:1, 4-16:1) + phosphatidylcholine (1-16:1, 2-16:1) <=> cardiolipin (1-16:1, 2-18:1, 3-16:1, 4-16:1) + 1-acylglycerophosphocholine (16:1) in the mitochondrial membrane. MLCL (1-16:1, 2-18:1, 4-16:1):PC (1-16:1, 2-16:1) acyltransferase, mitochondrial membrane (EC 2.3.1.23), encoded by TAZ1 [YPR140W]. PMID 22345606.
- monolysocardiolipin (1-16:1, 2-18:1, 4-16:1) + phosphatidylcholine (1-18:0, 2-16:1) <=> cardiolipin (1-16:1, 2-18:1, 3-16:1, 4-16:1) + 1-acylglycerophosphocholine (18:0) in the mitochondrial membrane. MLCL (1-16:1, 2-18:1, 4-16:1):PC (1-18:0, 2-16:1) acyltransferase, mitochondrial membrane (EC 2.3.1.23), encoded by TAZ1 [YPR140W]. PMID 22345606.
- monolysocardiolipin (1-16:1, 2-18:1, 4-16:1) + phosphatidylcholine (1-18:1, 2-16:1) <=> cardiolipin (1-16:1, 2-18:1, 3-16:1, 4-16:1) + 1-acylglycerophosphocholine (18:1) in the mitochondrial membrane. MLCL (1-16:1, 2-18:1, 4-16:1):PC (1-18:1, 2-16:1) acyltransferase, mitochondrial membrane (EC 2.3.1.23), encoded by TAZ1 [YPR140W]. PMID 22345606.
- monolysocardiolipin (2-18:1, 3-16:0, 4-16:1) + phosphatidylcholine (1-18:1, 2-16:1) <=> cardiolipin (1-16:1, 2-18:1, 3-16:0, 4-16:1) + 1-acylglycerophosphocholine (18:1) in the mitochondrial membrane. MLCL (2-18:1, 3-16:0, 4-16:1):PC (1-18:1, 2-16:1) acyltransferase, mitochondrial membrane (EC 2.3.1.23), encoded by TAZ1 [YPR140W]. PMID 22345606.
- monolysocardiolipin (2-18:1, 3-16:0, 4-16:1) + phosphatidylcholine (1-16:0, 2-16:1) <=> cardiolipin (1-16:1, 2-18:1, 3-16:0, 4-16:1) + 1-acylglycerophosphocholine (16:0) in the mitochondrial membrane. MLCL (2-18:1, 3-16:0, 4-16:1):PC (1-16:0, 2-16:1) acyltransferase, mitochondrial membrane (EC 2.3.1.23), encoded by TAZ1 [YPR140W]. PMID 22345606.
- monolysocardiolipin (2-18:1, 3-16:0, 4-16:1) + phosphatidylcholine (1-18:0, 2-16:1) <=> cardiolipin (1-16:1, 2-18:1, 3-16:0, 4-16:1) + 1-acylglycerophosphocholine (18:0) in the mitochondrial membrane. MLCL (2-18:1, 3-16:0, 4-16:1):PC (1-18:0, 2-16:1) acyltransferase, mitochondrial membrane (EC 2.3.1.23), encoded by TAZ1 [YPR140W]. PMID 22345606.
- monolysocardiolipin (2-18:1, 3-16:0, 4-16:1) + phosphatidylcholine (1-18:0, 2-18:1) <=> 1-acylglycerophosphocholine (18:0) + cardiolipin (1-18:1, 2-18:1, 3-16:0, 4-16:1) in the mitochondrial membrane. MLCL (2-18:1, 3-16:0, 4-16:1):PC (1-18:0, 2-18:1) acyltransferase, mitochondrial membrane (EC 2.3.1.23), encoded by TAZ1 [YPR140W]. PMID 22345606.

Subsystem: Glycerophospholipid metabolism